Sulfur metabolism in an organism or community that the file does not name
Subsystem of bin_151 (msysbio/microbetag), a genome-scale metabolic model of an organism or community that the file does not name. It holds 3 reactions and 1 gene.
The model file names no subsystems; reactions are grouped by the subsystem or pathway that their identifiers have in BiGG, VMH, KEGG or MetaCyc, so a group may be only a fragment of its pathway.

- Aminoacetaldehyde + H2O + Nicotinamide adenine dinucleotide <=> Glycine + 2 H+ + Nicotinamide adenine dinucleotide - reduced in the cytosol. Aminoacetaldehyde oxidation, no gene assigned. MetaNetX MNXR95752.
- Adenosine 5'-phosphosulfate + Reduced thioredoxin => AMP + 2 H+ + Sulfite + Oxidized thioredoxin in the cytosol. Adenosine 5'-phosphosulfate reductase; (EC 1.8.4.10), encoded by c_000000099257_2113_2433__. KEGG R07176; MetaNetX MNXR95901.
- Methanethiol + 3 H2O + 3 Nicotinamide adenine dinucleotide phosphate <=> 4 H+ + Methanesulfonate + 3 Nicotinamide adenine dinucleotide phosphate - reduced in the cytosol. Metanesulfonate reductase  NADPH2 (EC 1.8.2.2), no gene assigned. MetaNetX MNXR101743.